Exchange and demand reactions in an organism or community that the file does not name
Subsystem of 1496.5987.PATRIC.KEGGprot.bhi (csbl/cdifficile_diet_interactions), a genome-scale metabolic model of an organism or community that the file does not name. It holds 47 reactions.

Boundary reactions, extracellular, both ways: Nitrate; L-Valine; Trithionate; PAN; L-Proline; Ca2+; Mn2+; Mg; L-Glutamate; L-Lysine; L-Methionine; Folate; K+; Nitrite; L-Isoleucine; Cl-; L-Tyrosine; Riboflavin; Phosphate; Nicotinamide; HYXN; L-Phenylalanine; L-Leucine; BIOT; Pyridoxol; L-Arginine; Cytosine; L-Tryptophan; Sucrose; Fe2+; L-Histidine; Na+; Co2+; H2O; H+; Glucose-1-phosphate; Ubiquinol-8; L-Alanine; L-Asparagine; L-Aspartate; L-Cysteine; L-Glutamine; Glycine; L-Serine; L-Threonine; D-Glucose.
Boundary reactions, cytosol, leaves the system: Biomass.